Path2Models BMID000000141595: Butirosin and neomycin biosynthesis
Organism: Nitratifractor salsuginis (strain DSM 16511 / JCM 12458 / E9I37-1)
1 reaction and 1 gene.
The model assigns no subsystems; reactions are grouped by the KEGG pathway of their KEGG reaction, so a group may be only a fragment of its pathway. Arrows are two-way because the pipeline did not curate directions.

- H(+) + beta-D-glucose 6-phosphate(2-) + ADP <=> ATP + D-glucopyranose in the intracellular. ATP:D-glucose 6-phosphotransferase (EC 2.7.1.1, 2.7.1.2), encoded by Nitsa_0987. KEGG R00299.